purine nucleobases degradation I (anaerobic) in an organism or community that the file does not name
Subsystem of 376_genome (pavan-kumar-s/community_modelling), a genome-scale metabolic model of an organism or community that the file does not name. It holds 4 reactions and 4 genes.

- ATP + Acetate ⇌ ADP + Acetylphosphate in the cytosol. ATP:acetate phosphotransferase (EC 2.7.2.1), encoded by NODE_1_1242516_1243712.
- 2 H+ + 5-Formiminotetrahydrofolate → NH3 + 5-10-Methenyltetrahydrofolate in the cytosol. 5-Formiminotetrahydrofolate ammonia-lyase (cyclizing) (EC 4.3.1.4), encoded by NODE_8_299902_300786.
- H2O + 5-10-Methenyltetrahydrofolate ⇌ H+ + 10-Formyltetrahydrofolate in the cytosol. 5,10-Methenyltetrahydrofolate 5-hydrolase(decyclizing) (EC 3.5.4.9), encoded by NODE_5_363169_362303.
- H2O + 10-Formyltetrahydrofolate → H+ + Formate + Tetrahydrofolate in the cytosol. 10-Formyltetrahydrofolate amidohydrolase (EC 3.5.1.10), encoded by NODE_6_314760_315599.